adenosine deoxyribonucleotides de novo biosynthesis II in Hyphomicrobium nitrativorans
Subsystem of Hyphomicrobium-nitrativorans (paromita98/RECONSTRUCTION-OF-GENOME-SCALE-METABOLIC-MODEL), a genome-scale metabolic model of Hyphomicrobium nitrativorans. It holds 17 reactions and 2 genes.

- ATP + 2'-Deoxy-5-hydroxymethylcytidine-5'-diphosphate <-> ADP + 2'-Deoxy-5-hydroxymethylcytidine-5'-triphosphate in the cytosol. ATP:2'-deoxy-5-hydroxymethylcytidine-5'-diphosphate phosphotransferase (EC 2.7.4.6), encoded by NC_022997_1_1371364_1371774.
- ATP + UDP <-> ADP + UTP in the cytosol. ATP:UDP phosphotransferase (EC 2.7.4.6), encoded by NC_022997_1_1371364_1371774.
- ATP + GDP <-> ADP + GTP in the cytosol. ATP:GDP phosphotransferase (EC 2.7.4.6), encoded by NC_022997_1_1371364_1371774.
- ATP + NDP <-> ADP + NTP in the cytosol. ATP:nucleoside-diphosphate phosphotransferase (EC 2.7.4.6), encoded by NC_022997_1_1371364_1371774.
- ATP + CDP <-> ADP + CTP in the cytosol. ATP:CDP phosphotransferase (EC 2.7.4.6), encoded by NC_022997_1_1371364_1371774.
- ATP + IDP <-> ADP + ITP in the cytosol. ATP:IDP phosphotransferase (EC 2.7.4.6), encoded by NC_022997_1_1371364_1371774.
- ATP + dTDP <-> ADP + TTP in the cytosol. ATP:dTDP phosphotransferase (EC 2.7.4.6), encoded by NC_022997_1_1371364_1371774.
- ATP + dIDP <-> ADP + dITP in the cytosol. ATP:dIDP phosphotransferase (EC 2.7.4.6), encoded by NC_022997_1_1371364_1371774.
- ATP + dADP <-> ADP + dATP in the cytosol. ATP:dADP phosphotransferase (EC 2.7.4.6), encoded by NC_022997_1_1371364_1371774.
- ATP + dGDP <-> ADP + dGTP in the cytosol. ATP:dGDP phosphotransferase (EC 2.7.4.6), encoded by NC_022997_1_1371364_1371774.
- ATP + dCDP <-> ADP + dCTP in the cytosol. ATP:dCDP phosphotransferase (EC 2.7.4.6), encoded by NC_022997_1_1371364_1371774.
- ATP + dUDP <-> ADP + dUTP in the cytosol. ATP:dUDP phosphotransferase (EC 2.7.4.6), encoded by NC_022997_1_1371364_1371774.
- ADP + trdrd -> H2O + dADP + trdox in the cytosol. 2'-Deoxyadenosine 5'-diphosphate:oxidized-thioredoxin 2'-oxidoreductase (EC 1.17.4.1), encoded by NC_022997_1_1956534_1953745.
- H2O + trdox + 2'-Deoxyribonucleoside diphosphate <-> trdrd + Ribonucleoside diphosphate in the cytosol. 2'-Deoxyribonucleoside diphosphate:oxidized-thioredoxin 2'-oxidoreductase (EC 1.17.4.1), encoded by NC_022997_1_1956534_1953745.
- GDP + trdrd -> H2O + dGDP + trdox in the cytosol. 2'-Deoxyguanosine 5'-diphosphate:oxidized-thioredoxin 2'-oxidoreductase (EC 1.17.4.1), encoded by NC_022997_1_1956534_1953745.
- UDP + trdrd -> H2O + dUDP + trdox in the cytosol. 2'-Deoxyuridine 5'-diphosphate:oxidized-thioredoxin 2'-oxidoreductase (EC 1.17.4.1), encoded by NC_022997_1_1956534_1953745.
- CDP + trdrd -> H2O + dCDP + trdox in the cytosol. 2'-Deoxycytidine diphosphate:oxidized-thioredoxin 2'-oxidoreductase (EC 1.17.4.1), encoded by NC_022997_1_1956534_1953745.